De Novo Triacylglycerol Biosynthesis TG(a-21:0/12:0/i-13:0) (SMP0103067, PW104107)

Organism: Mus musculus
Category: Metabolic

Summary
A triglyceride (TG, triacylglycerol, TAG, or triacylglyceride) is an ester derived from glycerol and three fatty acids. Triglycerides are the main constituents of body fat in humans and other animals, as well as vegetable fat. They are also present in the blood to enable the bidirectional transference of adipose fat and blood glucose from the liver, and are a major component of human skin oils (Wikipedia). De novo biosynthesis of triglycerides is also known as the phosphatidic acid pathway, and it is mainly associated with the liver and adipose tissue. All membrane-localized enzymes are coloured dark green in the image. First, dihydroxyacetone phosphate (or glycerone phosphate) from glycolysis is used by the cytosolic enzyme glycerol-3-phosphate dehydrogenase [NAD(+)] to synthesize sn-glycerol 3-phosphate. Second, the mitochondrial outer membrane enzyme glycerol-3-phosphate acyltransferase esterifies an acyl-group to the sn-1 position of sn-glycerol 3-phosphate to form 1-acyl-sn-glycerol 3-phosphate (lysophosphatidic acid or LPA). The next three steps are localized to the endoplasmic reticulum membrane. The enzyme 1-acyl-sn-glycerol-3-phosphate acyltransferase converts LPA into phosphatidic acid (1,2-diacyl-sn-glycerol 3-phosphate) by esterifying an acyl-group to the sn-2 position of the glycerol backbone. Next, magnesium-dependent phosphatidate phosphatase catalyzes the conversion of phosphatidic acid into diacylglycerol. Last, the enzyme diacylglycerol O-acyltransferase synthesizes triacylglycerol from diacylglycerol and a fatty acyl-CoA.

Proteins
Diacylglycerol O-acyltransferase 1 (Dgat1, Q9Z2A7); Glycerol-3-phosphate acyltransferase 1, mitochondrial (Gpam, Q61586); Phosphatidate phosphatase LPIN1 (Lpin1, Q91ZP3); 1-acyl-sn-glycerol-3-phosphate acyltransferase beta (Agpat2, Q8K3K7); Glycerol-3-phosphate dehydrogenase [NAD(+)], cytoplasmic (Gpd1, P13707)

Metabolites
Anteisoheneicosanoyl-CoA; Coenzyme A; DG(a-21:0/12:0/0:0); Dihydroxyacetone phosphate; Glycerol 3-phosphate; Hydrogen Ion; Isotridecanoyl-CoA; LPA(a-21:0/0:0); Lauroyl-CoA; NAD; NADH; PA(a-21:0/12:0); Phosphate; TG(a-21:0/12:0/i-13:0); Water

Reactions and transport
1. NADH + Dihydroxyacetone phosphate + Hydrogen Ion => NAD + Glycerol 3-phosphate; catalysed by Glycerol-3-phosphate dehydrogenase [NAD(+)], cytoplasmic (Gpd1)
2. Anteisoheneicosanoyl-CoA + Glycerol 3-phosphate => Coenzyme A + LPA(a-21:0/0:0); catalysed by Glycerol-3-phosphate acyltransferase 1, mitochondrial (Gpam)
3. Transport: LPA(a-21:0/0:0) [Mitochondrial Outer Membrane] => LPA(a-21:0/0:0) [Endoplasmic Reticulum Membrane]
4. Lauroyl-CoA + LPA(a-21:0/0:0) => Coenzyme A + PA(a-21:0/12:0); catalysed by 1-acyl-sn-glycerol-3-phosphate acyltransferase beta (Agpat2)
5. PA(a-21:0/12:0) + Water => DG(a-21:0/12:0/0:0) + Phosphate; catalysed by Phosphatidate phosphatase LPIN1 (Lpin1)
6. DG(a-21:0/12:0/0:0) + Isotridecanoyl-CoA => Coenzyme A + TG(a-21:0/12:0/i-13:0); catalysed by Diacylglycerol O-acyltransferase 1 (Dgat1)

Linked pathways
Glycolysis via Dihydroxyacetone phosphate